Gut microbiome atlas model msp_0007: Arginine and proline metabolism
Organism: Bacteroides ovatus (metagenomic species pangenome msp_0007)
21 reactions.
The model file names no subsystems; reactions are grouped by the subsystem or pathway that their identifiers have in BiGG, VMH, KEGG or MetaCyc, so a group may be only a fragment of its pathway.

1. L-Arginine amidinohydrolase, EC 3.5.3.1
   H2O + L-Arginine => Ornithine + Urea  (cytosol)

2. L-Ornithine carboxy-lyase, EC 4.1.1.17
   Ornithine + H+ => CO2 + Putrescine  (cytosol)

3. Acetyl-CoA:alkane-alpha,omega-diamine N-acetyltransferase, EC 2.3.1.57
   Acetyl-CoA + Putrescine => CoA + H+ + N-Acetylputrescine  (cytosol)

4. Carbamoyl-phosphate:L-ornithine carbamoyltransferase, EC 2.1.3.3
   Ornithine + Carbamoylphosphate => Phosphate + 2 H+ + Citrulline  (cytosol)

5. L-Arginine carboxy-lyase, EC 4.1.1.19
   L-Arginine + H+ => CO2 + Agmatine  (cytosol)

6. Agmatine amidinohydrolase, EC 3.5.3.11
   H2O + Agmatine => Urea + Putrescine  (cytosol)

7. Agmatine iminohydrolase, EC 3.5.3.12
   H2O + Agmatine => NH3 + N-Carbamoylputrescine  (cytosol)

8. N-Carbamoylputrescine amidohydrolase, EC 3.5.1.53
   H2O + 2 H+ + N-Carbamoylputrescine => CO2 + NH3 + Putrescine  (cytosol)

9. N2-Acetyl-L-ornithine amidohydrolase, EC 3.5.1.14, 3.5.1.16
   H2O + N-Acetylornithine => Acetate + Ornithine  (cytosol)

10. L-Proline:NAD+ 5-oxidoreductase, EC 1.5.1.2
   NAD + L-Proline <=> NADH + H+ + 1-Pyrroline-5-carboxylate  (cytosol)

11. L-Proline:NADP+ 5-oxidoreductase, EC 1.5.1.2
   NADP + L-Proline <=> NADPH + H+ + 1-Pyrroline-5-carboxylate  (cytosol)

12. Creatinine amidohydrolase, EC 3.5.2.10
   H2O + Creatinine => Creatine  (cytosol)

13. alpha-Aminobutyryl histidine hydrolase, EC 3.4.13.3
   H2O + Homocarnosine <=> L-Histidine + GABA  (cytosol)

14. N2-Acetyl-L-ornithine:2-oxoglutarate aminotransferase, EC 2.6.1.11
   2-Oxoglutarate + N-Acetylornithine <=> L-Glutamate + 2-Acetamido-5-oxopentanoate  (cytosol)

15. ATP:L-glutamate 5-phosphotransferase, EC 2.7.2.11
   ATP + L-Glutamate + H+ <=> ADP + L-Glutamyl 5-phosphate  (cytosol)

16. L-Glutamate-5-semialdehyde:NADP+ 5-oxidoreductase (phosphorylationg), EC 1.2.1.41
   NADP + Phosphate + L-Glutamate5-semialdehyde <=> NADPH + L-Glutamyl 5-phosphate  (cytosol)

17. N-Acetyl-L-glutamate-5-semialdehyde:NADP+ 5-oxidoreductase, EC 1.2.1.38
   NADP + Phosphate + 2-Acetamido-5-oxopentanoate <=> NADPH + n-acetylglutamyl-phosphate  (cytosol)

18. ATP:N-acetyl-L-glutamate 5-phosphotransferase, EC 2.7.2.8
   ATP + H+ + N-Acetyl-L-glutamate <=> ADP + n-acetylglutamyl-phosphate  (cytosol)

19. trans-4-Hydroxy-L-proline:NAD+ 5-oxidoreductase, EC 1.5.1.2, 1.5.1.12
   NAD + trans-4-Hydroxy-L-proline <=> NADH + H+ + 3-Hydroxy-L-1-pyrroline-5-carboxylate  (cytosol)

20. trans-4-Hydroxy-L-proline:NADP+ 5-oxidoreductase, EC 1.5.1.2, 1.5.1.12
   NADP + trans-4-Hydroxy-L-proline <=> NADPH + H+ + 3-Hydroxy-L-1-pyrroline-5-carboxylate  (cytosol)

21. carbamoyl-phosphate:N2-succinyl-L-ornithine carbamoyltransferase, EC 2.1.3.11
   Carbamoylphosphate + N2-Succinyl-L-ornithine <=> Phosphate + N-Succinyl-L-citrulline  (cytosol)